(8E,10E)-dodeca-8,10-dienol biosynthesis in an organism or community that the file does not name
Subsystem of GCA_003086375-draft (mjrimon/Sulfolobus-panGEM), a genome-scale metabolic model of an organism or community that the file does not name. It holds 22 reactions and 1 gene.

1. 3-Hydroxypropionyl-CoA hydro-lyase, EC 4.2.1.17
   3-Hydroxypropanoyl-CoA ⇌ H2O + Acrylyl-CoA  (cytosol)
   Genes: PVU70008.1

2. 3-Hydroxyisopentyl-CoA hydro-lyase, EC 4.2.1.17
   3-Hydroxyisovaleryl-CoA ⇌ H2O + H+ + Dimethylacryloyl-CoA  (cytosol)
   Genes: PVU70008.1

3. (S)-3-Hydroxydodecanoyl-CoA hydro-lyase, EC 4.2.1.17
   (S)-3-Hydroxydodecanoyl-CoA ⇌ H2O + (2E)-Dodecenoyl-CoA  (cytosol)
   Genes: PVU70008.1

4. (2S,3S)-3-Hydroxy-2-methylbutanoyl-CoA hydro-liase, EC 4.2.1.17
   2-methyl-3-hydroxy-butyryl-CoA ⇌ H2O + Tiglyl-CoA  (cytosol)
   Genes: PVU70008.1

5. Enoyl-CoA-hydratase-1, EC 4.2.1.17
   H2O + H+ + Tiglyl-CoA ⇌ 3-Hydroxy-2-methyl-butyryl-CoA  (cytosol)
   Genes: PVU70008.1

6. (S)-3-Hydroxyisobutyryl-CoA hydro-lyase, EC 4.2.1.17
   H2O + Methacrylyl-CoA ⇌ (S)-3-Hydroxyisobutyryl-CoA  (cytosol)
   Genes: PVU70008.1

7. (S)-3-Hydroxyhexadecanoyl-CoA hydro-lyase, EC 4.2.1.17
   (S)-3-Hydroxyhexadecanoyl-CoA ⇌ H2O + (2E)-Hexadecenoyl-CoA  (cytosol)
   Genes: PVU70008.1

8. (S)-3-Hydroxytetradecanoyl-CoA hydro-lyase, EC 4.2.1.17
   (S)-3-Hydroxytetradecanoyl-CoA ⇌ H2O + (2E)-Tetradecenoyl-CoA  (cytosol)
   Genes: PVU70008.1

9. (S)-Hydroxydecanoyl-CoA hydro-lyase, EC 4.2.1.17
   (S)-Hydroxydecanoyl-CoA ⇌ H2O + (2E)-Decenoyl-CoA  (cytosol)
   Genes: PVU70008.1

10. (S)-Hydroxyoctanoyl-CoA hydro-lyase, EC 4.2.1.17
   (S)-Hydroxyoctanoyl-CoA ⇌ H2O + (2E)-Octenoyl-CoA  (cytosol)
   Genes: PVU70008.1

11. (S)-Hydroxyhexanoyl-CoA hydro-lyase, EC 4.2.1.17
   (S)-Hydroxyhexanoyl-CoA ⇌ H2O + (2E)-Hexenoyl-CoA  (cytosol)
   Genes: PVU70008.1

12. cis-2-Methyl-5-isopropylhexa-2,5-dienoyl-CoA hydro-lyase, EC 4.2.1.17
   H2O + cis-2-Methyl-5-isopropylhexa-2,5-dienoyl-CoA ⇌ 3-Hydroxy-2,6-dimethyl-5-methylene-heptanoyl-CoA  (cytosol)
   Genes: PVU70008.1

13. trans-2-Methyl-5-isopropylhexa-2,5-dienoyl-CoA hydro-lyase, EC 4.2.1.17
   H2O + trans-2-Methyl-5-isopropylhexa-2,5-dienoyl-CoA ⇌ 3-Hydroxy-2,6-dimethyl-5-methylene-heptanoyl-CoA  (cytosol)
   Genes: PVU70008.1

14. (3S)-3-hydroxyacyl-CoA hydro-lyase, EC 4.2.1.17
   H2O + 5-Carboxy-2-pentenoyl-CoA ⇌ H+ + (3S)-3-Hydroxyadipyl-CoA  (cytosol)
   Genes: PVU70008.1

15. (3S)-3-Hydroxyacyl-CoA hydro-lyase, EC 4.2.1.17
   (S)-3-Hydroxyacyl-CoA ⇌ H2O + trans-2-Enoyl-CoA  (cytosol)
   Genes: PVU70008.1

16. (3R)-3-Hydroxyacyl-CoA hydro-lyase, EC 4.2.1.17
   (R)-3-Hydroxyacyl-CoA ⇌ H2O + cis-2,3-Dehydroacyl-CoA  (cytosol)
   Genes: PVU70008.1

17. rxn07679, EC 4.2.1.17
   3-Hydroxy-OPC8-CoA ⇌ H2O + trans-2-Enoyl-OPC8-CoA  (cytosol)
   Genes: PVU70008.1

18. rxn07683, EC 4.2.1.17
   3-Hydroxy-OPC6-CoA ⇌ H2O + trans-2-Enoyl-OPC6-CoA  (cytosol)
   Genes: PVU70008.1

19. rxn07687, EC 4.2.1.17
   3-Hydroxy-OPC4-CoA ⇌ H2O + trans-2-Enoyl-OPC4-CoA  (cytosol)
   Genes: PVU70008.1

20. 3-hydroxy-5-methylhex-4-enoyl-CoA hydro-lyase, EC 4.2.1.17
   H2O + (2E)-5-Methylhexa-2,4-dienoyl-CoA ⇌ 3-Hydroxy-5-methylhex-4-enoyl-CoA  (cytosol)
   Genes: PVU70008.1

21. 3-hydroxyacyl-CoA dehydratase (3-hydroxyoctadecanoyl-CoA), EC 4.2.1.17
   (S)-3-Hydroxyoctadecanoyl-CoA ⇌ H2O + (2E)-Octadecenoyl-CoA  (cytosol)
   Genes: PVU70008.1

22. Enoyl-CoA hydratase, EC 4.2.1.17
   H2O + H+ + Methacrylyl-CoA ⇌ 3-Hydroxyisobutyryl-CoA  (cytosol)
   Genes: PVU70008.1